GCA_029023865.1 (dienerlab/2026_strain_course): L-tyrosine degradation I
Organism: an organism or community that the file does not name
12 reactions and 2 genes.

1. methionine aminotransferase (rxn11208_c0), EC 2.6.1.1, 2.6.1.57, 2.6.1.5, 2.6.1.27
   L-Tyrosine + 4-methylthio 2-oxobutyrate <=> L-Methionine + p-hydroxyphenylpyruvate  (cytosol)
   Genes: CP118969_1_550 or CP118969_1_56

2. 2-keto-4-methylthiobutyrate transamination (rxn05108_c0), EC 2.6.1.1, 2.6.1.57, 2.6.1.27
   L-Glutamate + 4-methylthio 2-oxobutyrate <=> 2-Oxoglutarate + L-Methionine  (cytosol)
   Genes: CP118969_1_550 or CP118969_1_56
   KEGG R07396; MetaNetX MNXR95923

3. L-Aspartate:2-oxoglutarate aminotransferase (rxn00260_c0), EC 2.6.1.1, 2.6.1.57, 2.6.1.27
   2-Oxoglutarate + L-Aspartate <=> L-Glutamate + Oxaloacetate  (cytosol)
   Genes: CP118969_1_550 or CP118969_1_56
   KEGG R00355; MetaNetX MNXR96079

4. L-Tryptophan:2-oxoglutarate aminotransferase (rxn00483_c0), EC 2.6.1.1, 2.6.1.57, 2.6.1.27
   2-Oxoglutarate + L-Tryptophan <=> L-Glutamate + Indolepyruvate  (cytosol)
   Genes: CP118969_1_550 or CP118969_1_56
   KEGG R00684; MetaNetX MNXR104947

5. L-Phenylalanine:2-oxoglutarate aminotransferase (rxn00493_c0), EC 2.6.1.1, 2.6.1.57, 2.6.1.27
   2-Oxoglutarate + L-Phenylalanine <=> L-Glutamate + Phenylpyruvate  (cytosol)
   Genes: CP118969_1_550 or CP118969_1_56
   MetaNetX MNXR102631

6. L-Tyrosine:2-oxoglutarate aminotransferase (rxn00527_c0), EC 2.6.1.1, 2.6.1.57, 2.6.1.27
   2-Oxoglutarate + L-Tyrosine <=> L-Glutamate + p-hydroxyphenylpyruvate  (cytosol)
   Genes: CP118969_1_550 or CP118969_1_56
   KEGG R00734; MetaNetX MNXR105000

7. L-Cysteine:2-oxoglutarate aminotransferase (rxn00647_c0), EC 2.6.1.1, 2.6.1.57, 2.6.1.27
   2-Oxoglutarate + L-Cysteine <=> L-Glutamate + Mercaptopyruvate  (cytosol)
   Genes: CP118969_1_550 or CP118969_1_56
   KEGG R00895, R00896; MetaNetX MNXR96990

8. L-Cysteate:2-oxoglutarate aminotransferase (rxn01757_c0), EC 2.6.1.1, 2.6.1.57, 2.6.1.27
   2-Oxoglutarate + L-Cysteate <=> L-Glutamate + 3-Sulfopyruvate  (cytosol)
   Genes: CP118969_1_550 or CP118969_1_56
   KEGG R02433; MetaNetX MNXR95161

9. 3-Sulfino-L-alanine:2-oxoglutarate aminotransferase (rxn01906_c0), EC 2.6.1.1, 2.6.1.57, 2.6.1.27
   2-Oxoglutarate + 3-Sulfinoalanine <=> L-Glutamate + 3-Sulfinopyruvate  (cytosol)
   Genes: CP118969_1_550 or CP118969_1_56
   KEGG R02619; MetaNetX MNXR107620

10. 5-Hydroxy-L-tryptophan:2-oxoglutarate aminotransferase (rxn01947_c0), EC 2.6.1.1, 2.6.1.57, 2.6.1.27
   2-Oxoglutarate + 5-Hydroxy-L-tryptophan <=> L-Glutamate + 5-Hydroxyindolepyruvate  (cytosol)
   Genes: CP118969_1_550 or CP118969_1_56
   MetaNetX MNXR107675

11. L-erythro-4-Hydroxyglutamate:2-oxoglutarate aminotransferase (rxn15507_c0), EC 2.6.1.1, 2.6.1.57, 2.6.1.27
   2-Oxoglutarate + (2S,4R)-2-amino-4-hydroxypentanedioate <=> L-Glutamate + (2R)-2-hydroxy-4-oxopentanedioate  (cytosol)
   Genes: CP118969_1_550 or CP118969_1_56

12. L-arogenate:2-oxoglutarate aminotransferase (rxn01270_c0), EC 2.6.1.1, 2.6.1.57, 2.6.1.27
   Oxaloacetate + Pretyrosine <=> L-Aspartate + Prephenate  (cytosol)
   Genes: CP118969_1_550 or CP118969_1_56
   KEGG R01731; MetaNetX MNXR107146